One subsystem of AGORA2 Lachnospira nov ERR1204071, a genome-scale metabolic model of Lachnospira nov ERR1204071, version 2.01: 7 reactions and 9 genes.
Reactions are grouped by the subsystem they have in other AGORA2 strains.

1. D-Fructose 1-Phosphate D-Glyceraldehyde-3-Phosphate-Lyase, EC 4.1.2.13
   D-Fructose 1-phosphate <-> Dihydroxyacetone phosphate + D-Glyceraldehyde  (cytoplasm)
   Genes: ERR1204071.contigs.RAST.CDS.2623

2. Rhamnulose-1-phosphate aldolase, EC 4.1.2.19
   L-Rhamnulose 1-phosphate <-> Dihydroxyacetone phosphate + (S)-lactaldehyde  (cytoplasm)
   Genes: ERR1204071.contigs.RAST.CDS.274

3. GDP-L-Fucose Synthase, EC 1.1.1.271
   GDP-4-dehydro-6-deoxy-alpha-D-mannose(2-) + H+ + NADPH -> GDP-L-fucose(2-) + NADP+  (cytoplasm)
   Genes: ERR1204071.contigs.RAST.CDS.1988

4. Mannose-1-Phosphate Guanylyltransferase (GDP), EC 2.7.7.22
   GDP + H+ + D-Mannose 1-phosphate -> GDP-alpha-D-mannose(2-) + phosphate  (cytoplasm)
   Genes: ERR1204071.contigs.RAST.CDS.832

5. Mannose-6-Phosphate Isomerase, EC 5.3.1.8
   D-Mannose 6-phosphate <-> D-Fructose 6-phosphate  (cytoplasm)
   Genes: ERR1204071.contigs.RAST.CDS.1201 or ERR1204071.contigs.RAST.CDS.1989 or ERR1204071.contigs.RAST.CDS.2013

6. L-rhamnose isomerase, EC 5.3.1.14
   L-Rhamnose <-> L-Rhamnulose  (cytoplasm)
   Genes: ERR1204071.contigs.RAST.CDS.273

7. rhamnulokinase, EC 2.7.1.5
   ATP + L-Rhamnulose -> ADP + H+ + L-Rhamnulose 1-phosphate  (cytoplasm)
   Genes: ERR1204071.contigs.RAST.CDS.272

Subsystem: Fructose and mannose metabolism